Citrate cycle (TCA cycle) - Mesorhizobium sp. AR10
KEGG pathway mesu00020
Organism: Mesorhizobium sp. AR10 (Prokaryotes > Bacteria > Alphaproteobacteria > Mesorhizobium)
Projected from a reference pathway through KEGG orthologs, so not all of it need apply to this organism.
Only part of this genome's gene assignments is listed here.
Class: Metabolism > Carbohydrate metabolism

[Citrate cycle, second carbon oxidation, 2-oxoglutarate => oxaloacetate (module M00011, complete in this genome)]
(1) 2-Oxoglutarate + Enzyme N6-(lipoyl)lysine => [Dihydrolipoyllysine-residue succinyltransferase] S-succinyldihydrolipoyllysine. Reaction R00621 then R03316 or R01700.
(2) [Dihydrolipoyllysine-residue succinyltransferase] S-succinyldihydrolipoyllysine <=> Succinyl-CoA + Enzyme N6-(dihydrolipoyl)lysine. Succinyl-CoA + Enzyme N6-(dihydrolipoyl)lysine <=> CoA + [Dihydrolipoyllysine-residue succinyltransferase] S-succinyldihydrolipoyllysine (R02570, EC 2.3.1.61). Catalysed by 2-oxoglutarate dehydrogenase E2 component (dihydrolipoamide succinyltransferase): odhB (LHFGNBLO_001147).
(3) Enzyme N6-(dihydrolipoyl)lysine <=> Enzyme N6-(lipoyl)lysine. Enzyme N6-(dihydrolipoyl)lysine + NAD+ <=> Enzyme N6-(lipoyl)lysine + NADH + H+ (R07618, EC 1.8.1.4). Catalysed by dihydrolipoyl dehydrogenase: lpdA (LHFGNBLO_001050), lpdA (LHFGNBLO_001151).
(4) Succinyl-CoA <=> Succinate. ATP + Succinate + CoA <=> ADP + Orthophosphate + Succinyl-CoA (R00405, EC 6.2.1.5). Catalysed by succinyl-CoA synthetase alpha subunit: sucD (LHFGNBLO_001145); succinyl-CoA synthetase beta subunit: sucC (LHFGNBLO_001143).
(5) Succinate <=> Fumarate. Quinone + Succinate <=> Hydroquinone + Fumarate (R02164, EC 1.3.5.1). Catalysed by succinate dehydrogenase flavoprotein subunit: sdhA (LHFGNBLO_001172); succinate dehydrogenase cytochrome b subunit: sdhC (LHFGNBLO_001170); succinate dehydrogenase membrane anchor subunit: sdhD (LHFGNBLO_001171).
(6) Fumarate <=> (S)-Malate. (S)-Malate <=> Fumarate + H2O (R01082, EC 4.2.1.2). Catalysed by fumarate hydratase, class II: fumC (LHFGNBLO_004649).
(7) (S)-Malate <=> Oxaloacetate. (S)-Malate + NAD+ <=> Oxaloacetate + NADH + H+ (R00342, EC 1.1.1.37). Catalysed by malate dehydrogenase: mdh (LHFGNBLO_001142).

[Citrate cycle, first carbon oxidation, oxaloacetate => 2-oxoglutarate (module M00010, complete in this genome)]
(1) Oxaloacetate + Acetyl-CoA <=> Citrate. Reaction R00351.
(2) Citrate <=> Isocitrate. Citrate <=> cis-Aconitate + H2O (R01325, EC 4.2.1.3). Catalysed by aconitate hydratase A / 2-methylisocitrate dehydratase: acnA (LHFGNBLO_001121). Then: Isocitrate <=> cis-Aconitate + H2O (R01900, EC 4.2.1.3). Catalysed by aconitate hydratase A / 2-methylisocitrate dehydratase: acnA. Alternatively: Citrate <=> Isocitrate (R01324, EC 4.2.1.3). Catalysed by aconitate hydratase A / 2-methylisocitrate dehydratase: acnA.
(3) Isocitrate => 2-Oxoglutarate. Isocitrate + NADP+ <=> Oxalosuccinate + NADPH + H+ (R01899, EC 1.1.1.42). Catalysed by isocitrate dehydrogenase: LHFGNBLO_004247. Then: Oxalosuccinate <=> 2-Oxoglutarate + CO2 (R00268, EC 1.1.1.42). Catalysed by isocitrate dehydrogenase: LHFGNBLO_004247. Alternatively: Isocitrate + NADP+ <=> 2-Oxoglutarate + CO2 + NADPH + H+ (R00267, EC 1.1.1.42). Catalysed by isocitrate dehydrogenase: LHFGNBLO_004247.

[Further reactions]
Pyruvate + Thiamin diphosphate => 2-(alpha-Hydroxyethyl)thiamine diphosphate. Pyruvate + Thiamin diphosphate <=> 2-(alpha-Hydroxyethyl)thiamine diphosphate + CO2 (R00014, EC 1.2.4.1). Catalysed by pyruvate dehydrogenase E1 component subunit alpha: pdhA (LHFGNBLO_003910); pyruvate dehydrogenase E1 component subunit beta: LHFGNBLO_003911.
2-(alpha-Hydroxyethyl)thiamine diphosphate + Enzyme N6-(lipoyl)lysine <=> [Dihydrolipoyllysine-residue acetyltransferase] S-acetyldihydrolipoyllysine + Thiamin diphosphate (R03270, EC 1.2.4.1). Catalysed by pyruvate dehydrogenase E1 component subunit alpha: pdhA; pyruvate dehydrogenase E1 component subunit beta: LHFGNBLO_003911.
Pyruvate => Oxaloacetate. ATP + Pyruvate + HCO3- <=> ADP + Orthophosphate + Oxaloacetate (R00344, EC 6.4.1.1). Catalysed by pyruvate carboxylase: pyc (LHFGNBLO_001415).

[Modules complete in this genome]
Citrate cycle, first carbon oxidation, oxaloacetate => 2-oxoglutarate (M00010)
Citrate cycle, second carbon oxidation, 2-oxoglutarate => oxaloacetate (M00011)
Gluconeogenesis, oxaloacetate => fructose-6P (M00003)
